One subsystem of Path2Models BMID000000142227, a genome-scale metabolic model of Salmonella enterica subsp. enterica serovar Javiana str. CFSAN001992: 2 reactions and 2 genes.
The model assigns no subsystems; reactions are grouped by the KEGG pathway of their KEGG reaction, so a group may be only a fragment of its pathway. Arrows are two-way because the pipeline did not curate directions.

reaction | equation | compartment | EC | gene rule | PMID
(S)-3-hydroxyacyl-CoA:NAD+ oxidoreductase | H(+) + NADH(2-) + 3-oxoadipyl-CoA(5-) <-> 3-hydroxyadipyl-CoA + NAD(+) | intracellular | 1.1.1.157, 1.1.1.35 | CFSAN001992_13770 or CFSAN001992_21645 | -
(3S)-3-hydroxyacyl-CoA hydro-lyase | H2O + 2,3-didehydroadipoyl-CoA <-> 3-hydroxyadipyl-CoA | intracellular | 4.2.1.17 | CFSAN001992_13770 or CFSAN001992_21645 | -

Genes: CFSAN001992_13770, CFSAN001992_21645

Subsystem: Caprolactam degradation